ModelinRefCondition_dgdg181_c (bgoli/cbmpy-dev): Threonine and Lysine Metabolism
Organism: an organism or community that the file does not name
10 reactions.
The model file names no subsystems; reactions are grouped by the subsystem or pathway that their identifiers have in BiGG, VMH, KEGG or MetaCyc, so a group may be only a fragment of its pathway.

- ATP + L-Homoserine -> ADP + H+ + O-Phospho-L-homoserine in the cytosol. homoserine kinase (EC 2.7.1.39), no gene assigned.
- H2O + O-Phospho-L-homoserine -> Phosphate + L-Threonine in the cytosol. threonine synthase (EC 4.2.3.1), no gene assigned.
- H2O + N-Succinyl-LL-2,6-diaminoheptanedioate -> LL-2,6-Diaminoheptanedioate + Succinate in the cytosol. succinyl-diaminopimelate desuccinylase (EC 3.5.1.18), no gene assigned.
- LL-2,6-Diaminoheptanedioate <-> meso-2,6-Diaminoheptanedioate in the cytosol. diaminopimelate epimerase (EC 5.1.1.7), no gene assigned.
- H+ + meso-2,6-Diaminoheptanedioate -> CO2 + L-Lysine in the cytosol. diaminopimelate decarboxylase (EC 4.1.1.20), no gene assigned.
- H+ + L-Lysine -> CO2 + 1,5-Diaminopentane in the cytosol. lysine decarboxylase (EC 4.1.1.18), no gene assigned.
- 2-Oxoglutarate + N-Succinyl-LL-2,6-diaminoheptanedioate <-> L-Glutamate + N-Succinyl-2-L-amino-6-oxoheptanedioate in the cytosol. succinyldiaminopimelate transaminase (EC 2.6.1.17), no gene assigned.
- Pyruvate + L-Aspartate 4-semialdehyde -> H+ + 2 H2O + 2,3-Dihydrodipicolinate in the cytosol. dihydrodipicolinate synthase, no gene assigned.
- H+ + NADPH + 2,3-Dihydrodipicolinate -> NADP+ + 2,3,4,5-Tetrahydrodipicolinate in the cytosol. dihydrodipicolinate reductase (NADPH) (EC 1.3.1.26), no gene assigned.
- H2O + 2,3,4,5-Tetrahydrodipicolinate + Succinyl-CoA -> CoA + N-Succinyl-2-L-amino-6-oxoheptanedioate in the cytosol. tetrahydrodipicolinate succinylase (EC 2.3.1.117), no gene assigned.